Cardiolipin Biosynthesis CL(14:0/16:0/18:0/22:6(4Z,7Z,10Z,13Z,16Z,19Z)) (SMP0199761, PW201454)

Organism: Homo sapiens
Category: Metabolite Pathway / Metabolic

Summary
Cardiolipin (CL) is an important component of the inner mitochondrial membrane where it constitutes about 20% of the total lipid composition. It is essential for the optimal function of numerous enzymes that are involved in mitochondrial energy metabolism (Wikipedia). Cardiolipin biosynthesis occurs mainly in the mitochondria, but there also exists an alternative synthesis route for CDP-diacylglycerol that takes place in the endoplasmic reticulum. This second route may supplement this pathway. All membrane-localized enzymes are coloured dark green in the image. First, dihydroxyacetone phosphate (or glycerone phosphate) from glycolysis is used by the cytosolic enzyme glycerol-3-phosphate dehydrogenase [NAD(+)] to synthesize sn-glycerol 3-phosphate. Second, the mitochondrial outer membrane enzyme glycerol-3-phosphate acyltransferase esterifies an acyl-group to the sn-1 position of sn-glycerol 3-phosphate to form 1-acyl-sn-glycerol 3-phosphate (lysophosphatidic acid or LPA). Third, the enzyme 1-acyl-sn-glycerol-3-phosphate acyltransferase converts LPA into phosphatidic acid (PA or 1,2-diacyl-sn-glycerol 3-phosphate) by esterifying an acyl-group to the sn-2 position of the glycerol backbone. PA is then transferred to the inner mitochondrial membrane to continue cardiolipin synthesis. Fourth, magnesium-dependent phosphatidate cytidylyltransferase catalyzes the conversion of PA into CDP-diacylglycerol. Fifth, CDP-diacylglycerol--glycerol-3-phosphate 3-phosphatidyltransferase synthesizes phosphatidylglycerophosphate (PGP). Sixth, phosphatidylglycerophosphatase and protein-tyrosine phosphatase dephosphorylates PGP to form phosphatidylglycerol (PG). Last, cardiolipin synthase catalyzes the synthesis of cardiolipin by transferring a phosphatidyl group from a second CDP-diacylglycerol to PG. It requires a divalent metal cation cofactor.

Reactions among these elements
1. Dihydroxyacetone phosphate + NADH => Glycerol 3-phosphate + NAD; enzyme: Glycerol-3-phosphate dehydrogenase [NAD(+)], cytoplasmic (GPD1)
2. CDP-DG(14:0/16:0) + Glycerol 3-phosphate => PGP(14:0/16:0) + Cytidine monophosphate; enzyme: CDP-diacylglycerol--glycerol-3-phosphate 3-phosphatidyltransferase, mitochondrial
3. Tetradecanoyl-CoA  + Glycerol 3-phosphate => Coenzyme A + LysoPA(14:0/0:0); enzyme: Glycerol-3-phosphate acyltransferase (GPAM), glycerol-3-phosphate acyltransferase

Proteins
Glycerol-3-phosphate dehydrogenase [NAD(+)], cytoplasmic (GPD1, P21695); 1-Acyl-sn-glycerol-3-phosphate acyltransferase epsilon (AGPAT5, Q9NUQ2); Phosphatidate cytidylyltransferase 2 (CDS2, O95674); CDP-diacylglycerol--glycerol-3-phosphate 3-phosphatidyltransferase, mitochondrial (PGS1, Q32NB8); Phosphatidylglycerophosphatase and protein-tyrosine phosphatase 1 (PTPMT1, Q8WUK0); Cardiolipin synthase (CRLS1, Q9UJA2); Glycerol-3-phosphate acyltransferase

Genes in the diagram
GPAM

Metabolites
CDP-DG(14:0/16:0); CDP-DG(18:0/22:6(4Z,7Z,10Z,13Z,16Z,19Z)); Coenzyme A; Cytidine monophosphate; Cytidine triphosphate; Dihydroxyacetone phosphate; Glycerol 3-phosphate; Hydrogen Ion; LysoPA(14:0/0:0); NAD; NADH; PA(14:0/16:0); PG(16:0/16:0); PGP(14:0/16:0); Phosphate; Pyrophosphate; Tetradecanoyl-CoA ; Water

References
PMID 16678169, PMID 21173190, PMID 22409430, PMID 18238778, PMID 16460752, PMID 24549054, PMID 7772607, PMID 14702039, PMID 17974005